Cardiolipin Biosynthesis CL(18:4(6Z,9Z,12Z,15Z)/20:4(5Z,8Z,11Z,14Z)/22:5(7Z,10Z,13Z,16Z,19Z)/22:5(4Z,7Z,10Z,13Z,16Z)) (SMP0220227)

Organism: Homo sapiens
Category: Metabolic

Reactions among these elements:
1. Dihydroxyacetone phosphate + NADH => Glycerol 3-phosphate + NAD; enzyme: Glycerol-3-phosphate dehydrogenase [NAD(+)], cytoplasmic (GPD1)
2. Stearidonoyl-CoA + Glycerol 3-phosphate => Coenzyme A + LysoPA(18:4(6Z,9Z,12Z,15Z)/0:0); enzyme: Glycerol-3-phosphate acyltransferase (GPAM)
3. LysoPA(18:4(6Z,9Z,12Z,15Z)/0:0) + Arachidonyl-CoA => Coenzyme A + PA(18:4(6Z,9Z,12Z,15Z)/20:4(5Z,8Z,11Z,14Z)); enzyme: 1-Acyl-sn-glycerol-3-phosphate acyltransferase epsilon

Proteins:
Glycerol-3-phosphate dehydrogenase [NAD(+)], cytoplasmic (GPD1, P21695); 1-Acyl-sn-glycerol-3-phosphate acyltransferase epsilon (AGPAT5, Q9NUQ2); Phosphatidate cytidylyltransferase 2 (CDS2, O95674); CDP-diacylglycerol--glycerol-3-phosphate 3-phosphatidyltransferase, mitochondrial (PGS1, Q32NB8); Phosphatidylglycerophosphatase and protein-tyrosine phosphatase 1 (PTPMT1, Q8WUK0); Cardiolipin synthase (CRLS1, Q9UJA2); Glycerol-3-phosphate acyltransferase

Genes in the diagram:
GPAM

Metabolites:
Arachidonyl-CoA; CDP-DG(22:5(7Z,10Z,13Z,16Z,19Z)/22:5(4Z,7Z,10Z,13Z,16Z)); Coenzyme A; Cytidine monophosphate; Cytidine triphosphate; Dihydroxyacetone phosphate; Glycerol 3-phosphate; Hydrogen Ion; LysoPA(18:4(6Z,9Z,12Z,15Z)/0:0); NAD; NADH; PA(18:4(6Z,9Z,12Z,15Z)/20:4(5Z,8Z,11Z,14Z)); PG(16:0/16:0); Phosphate; Pyrophosphate; Stearidonoyl-CoA; Water

Summary:
Cardiolipin (CL) is an important component of the inner mitochondrial membrane where it constitutes about 20% of the total lipid composition. It is essential for the optimal function of numerous enzymes that are involved in mitochondrial energy metabolism (Wikipedia). Cardiolipin biosynthesis occurs mainly in the mitochondria, but there also exists an alternative synthesis route for CDP-diacylglycerol that takes place in the endoplasmic reticulum. This second route may supplement this pathway. All membrane-localized enzymes are coloured dark green in the image. First, dihydroxyacetone phosphate (or glycerone phosphate) from glycolysis is used by the cytosolic enzyme glycerol-3-phosphate dehydrogenase [NAD(+)] to synthesize sn-glycerol 3-phosphate. Second, the mitochondrial outer membrane enzyme glycerol-3-phosphate acyltransferase esterifies an acyl-group to the sn-1 position of sn-glycerol 3-phosphate to form 1-acyl-sn-glycerol 3-phosphate (lysophosphatidic acid or LPA). Third, the enzyme 1-acyl-sn-glycerol-3-phosphate acyltransferase converts LPA into phosphatidic acid (PA or 1,2-diacyl-sn-glycerol 3-phosphate) by esterifying an acyl-group to the sn-2 position of the glycerol backbone. PA is then transferred to the inner mitochondrial membrane to continue cardiolipin synthesis. Fourth, magnesium-dependent phosphatidate cytidylyltransferase catalyzes the conversion of PA into CDP-diacylglycerol. Fifth, CDP-diacylglycerol--glycerol-3-phosphate 3-phosphatidyltransferase synthesizes phosphatidylglycerophosphate (PGP). Sixth, phosphatidylglycerophosphatase and protein-tyrosine phosphatase dephosphorylates PGP to form phosphatidylglycerol (PG). Last, cardiolipin synthase catalyzes the synthesis of cardiolipin by transferring a phosphatidyl group from a second CDP-diacylglycerol to PG. It requires a divalent metal cation cofactor.

References:
PMID 16678169, PMID 21173190, PMID 22409430, PMID 16460752, PMID 24549054, PMID 7772607, PMID 14702039, PMID 17974005